One subsystem of 2014_10_29_dead (marichards/methanococcus), a genome-scale metabolic model of an organism or community that the file does not name: 11 reactions and 8 genes.
The model file names no subsystems; reactions are grouped by the subsystem or pathway that their identifiers have in BiGG, VMH, KEGG or MetaCyc, so a group may be only a fragment of its pathway.

1. N2-Acetyl-L-ornithine:2-oxoglutarate aminotransferase, EC 2.6.1.11
   2-Oxoglutarate + N-Acetylornithine ⇌ L-Glutamate + 2-Acetamido-5-oxopentanoate  (cytosol)
   Genes: mmp1101

2. Acetyl-CoA:L-glutamate N-acetyltransferase, EC 2.3.1.1
   Acetyl-CoA + L-Glutamate → H + CoA + N-Acetyl-L-glutamate  (cytosol)
   Genes: mmp0897

3. N2-Acetyl-L-ornithine:L-glutamate N-acetyltransferase, EC 2.3.1.35
   L-Glutamate + N-Acetylornithine ⇌ N-Acetyl-L-glutamate + Ornithine  (cytosol)
   Genes: mmp0897

4. ATP:N-acetyl-L-glutamate 5-phosphotransferase, EC 2.7.2.8
   H + ATP + N-Acetyl-L-glutamate ⇌ ADP + n-acetylglutamyl-phosphate  (cytosol)
   Genes: mmp0063

5. N-Acetyl-L-glutamate-5-semialdehyde:NADP+ 5-oxidoreductase, EC 1.2.1.38
   NADPH + n-acetylglutamyl-phosphate → NADP + Phosphate + 2-Acetamido-5-oxopentanoate  (cytosol)
   Genes: mmp0116

6. Carbamoyl-phosphate:L-ornithine carbamoyltransferase, EC 2.1.3.3
   Carbamoylphosphate + Ornithine → 2 H + Phosphate + Citrulline  (cytosol)
   Genes: mmp0553

7. N2-Acetyl-L-ornithine amidohydrolase, EC 3.5.1.14, 3.5.1.16
   H2O + N-Acetylornithine ⇌ Acetate + Ornithine  (cytosol)
   Genes: mmp1398

8. L-Ornithine carboxy-lyase, EC 4.1.1.17
   H + Ornithine → CO2 + Putrescine  (cytosol)

9. L-Ornithine ammonia-lyase(cyclizing), EC 4.3.1.12
   Ornithine → H + NH3 + L-Proline  (cytosol)

10. Arginine carboxy-lyase, EC 4.1.1.19
   H + L-Arginine → CO2 + Agmatine  (cytosol)
   Genes: mmp1582

11. Agmatine amidinohydrolase, EC 3.5.3.11
   H2O + Agmatine → Putrescine + Urea  (cytosol)
   Genes: mmp1585

Genes: mmp1101, mmp0897, mmp0116, mmp0553, mmp1398, mmp0063, mmp1585, mmp1582

Subsystem: Arginine and proline metabolism